1-D-2-2s-3 (bnsb-lab-iith/NAViFluX): Phenylalanine, tyrosine and tryptophan biosynthesis
Organism: Aspergillus fumigatus Af293
22 reactions and 18 genes.
The model file names no subsystems; reactions are grouped by the subsystem or pathway that their identifiers have in BiGG, VMH, KEGG or MetaCyc, so a group may be only a fragment of its pathway.

- L-arogenate <-> CO2 + H2O + L-phenylalanine in the cytosol. L-arogenate hydro-lyase (decarboxylating; L-phenylalanine-forming) (EC 4.2.1.51, 4.2.1.91), encoded by AFUA_5G05690.
- L-arogenate + oxaloacetate <-> L-aspartate + prephenate in the cytosol. L-arogenate:2-oxoglutarate aminotransferase (EC 2.6.1.57, 2.6.1.78), encoded by aro8.
- prephenate -> CO2 + H2O + keto-phenylpyruvate in the cytosol. prephenate hydro-lyase (decarboxylating; phenylpyruvate-forming) (EC 4.2.1.51, 4.2.1.91), encoded by AFUA_5G05690.
- NAD(+) + Quinate <-> NADH + 3-dehydroquinate in the mitochondrion. L-quinate:NAD+ 3-oxidoreductase;///Quinate:NAD+ 5-oxidoreductase (EC 1.1.1.24, 1.1.1.282), encoded by AFUA_1G11590 or AFUA_3G14800.
- H2O + D-erythrose 4-phosphate + phosphoenolpyruvate -> phosphate + 2-Dehydro-3-deoxy-D-arabino-heptonate 7-phosphate in the cytosol. Phosphoenolpyruvate:D-erythrose-4-phosphate C-(1-carboxyvinyl)transferase (phosphate hydrolysing, 2-carboxy-2-oxoethyl-forming) (EC 2.5.1.54), encoded by AFUA_4G08760 or AFUA_1G02110 or AFUA_7G04070 or AFUA_1G11320 or AFUA_4G01450.
- 2-Dehydro-3-deoxy-D-arabino-heptonate 7-phosphate -> phosphate + 3-dehydroquinate in the cytosol. 2-Dehydro-3-deoxy-D-arabino-heptonate 7-phosphate phosphate-lyase (cyclyzing) (EC 4.2.3.4), encoded by AFUA_1G13740.
- NAD(+) + Quinate <-> NADH + 3-dehydroquinate in the cytosol. L-quinate:NAD+ 3-oxidoreductase;///Quinate:NAD+ 5-oxidoreductase (EC 1.1.1.24, 1.1.1.282), encoded by AFUA_1G11590 or AFUA_3G14800.
- 3-dehydroquinate -> H2O + 3-dehydroshikimate in the cytosol. 3-Dehydroquinate hydro-lyase (EC 4.2.1.10), encoded by qutE1 or AFUA_1G13740 or AFUA_4G06460.
- 3-dehydroshikimate <-> H2O + 3,4-dihydroxybenzoate in the cytosol. 3-dehydroshikimate hydro-lyase (EC 4.2.1.118), no gene assigned.
- NADH + 3-dehydroshikimate -> NAD(+) + shikimate in the cytosol. shikimate:NAD+ 3-oxidoreductase (EC 1.1.1.282), encoded by AFUA_1G11590 or AFUA_3G14800.
- NAD(+) + L-arogenate -> CO2 + NADH + L-tyrosine in the cytosol. L-arogenate:NAD+ oxidoreductase (EC 1.3.1.43, 1.3.1.79), no gene assigned.
- NADP(+) + L-arogenate <-> CO2 + NADPH + L-tyrosine in the cytosol. L-arogenate:NADP+ oxidoreductase (EC 1.3.1.78, 1.3.1.79), no gene assigned.
- ATP + shikimate -> ADP + Shikimate 3-phosphate in the cytosol. ATP:shikimate 3-phosphotransferase (EC 2.7.1.71), encoded by AFUA_1G13740.
- phosphoenolpyruvate + Shikimate 3-phosphate -> phosphate + 5-O-(1-carboxyvinyl)-3-phosphoshikimate in the cytosol. Phosphoenolpyruvate:3-phosphoshikimate 5-O-(1-carboxyvinyl)-transferase (EC 2.5.1.19), encoded by AFUA_1G13740.
- 5-O-(1-carboxyvinyl)-3-phosphoshikimate -> phosphate + chorismate in the cytosol. 5-O-(1-Carboxyvinyl)-3-phosphoshikimate phosphate-lyase (chorismate-forming) (EC 4.2.3.5), encoded by AFUA_1G06940.
- chorismate -> prephenate in the cytosol. Chorismate pyruvatemutase (EC 5.4.99.5), encoded by AFUA_5G13130.
- NADPH + 3-dehydroshikimate -> NADP(+) + shikimate in the cytosol. Shikimate:NADP+ 3-oxidoreductase (EC 1.1.1.25, 1.1.1.282), encoded by AFUA_1G13740.
- anthranilate + 5-phospho-alpha-D-ribose 1-diphosphate -> diphosphate + N-(5-Phospho-D-ribosyl)anthranilate in the cytosol. N-(5-Phospho-D-ribosyl)anthranilate:pyrophosphate phosphoribosyl-transferase (EC 2.4.2.18), encoded by AFUA_4G11980.
- N-(5-Phospho-D-ribosyl)anthranilate -> 1-(2-carboxyphenylamino)-1-deoxy-D-ribulose 5-phosphate in the cytosol. N-(5-Phospho-beta-D-ribosyl)anthranilate ketol-isomerase (EC 5.3.1.24), encoded by AFUA_1G13090.
- 1-(2-carboxyphenylamino)-1-deoxy-D-ribulose 5-phosphate -> CO2 + H2O + Indoleglycerol phosphate in the cytosol. 1-(2-Carboxyphenylamino)-1-deoxy-D-ribulose-5-phosphate carboxy-lyase(cyclizing) (EC 4.1.1.48), encoded by AFUA_1G13090.
- Indoleglycerol phosphate <-> D-glyceraldehyde 3-phosphate + Indole in the cytosol. (1S,2R)-1-C-(indol-3-yl)glycerol 3-phosphate D-glyceraldehyde-3-phosphate-lyase (EC 4.1.2.8, 4.2.1.20), encoded by trpB or AFUA_6G13520.
- L-serine + Indole -> H2O + L-tryptophan in the cytosol. L-serine hydro-lyase (adding indole; L-tryptophan-forming) (EC 4.2.1.20, 4.2.1.122), encoded by trpB or AFUA_6G13520.